Lysine metabolism in Enterococcus faecium E2134
Subsystem of AGORA2 Enterococcus faecium E2134, a genome-scale metabolic model of Enterococcus faecium E2134, version 2.01. It holds 7 reactions and 7 genes.

- L-Aspartate 4-semialdehyde + Pyruvate <=> 4-hydroxy-tetrahydrodipicolinate + H2O + H+ in the cytosol. 4-hydroxy-tetrahydrodipicolinate synthase, encoded by 1138919.3.1814.peg or 1138919.3.2402.peg.
- 4-hydroxy-tetrahydrodipicolinate + H+ + NADH <=> H2O + NAD+ + 2,3,4,5-Tetrahydrodipicolinate in the cytosol. 4-hydroxy-tetrahydrodipicolinate reductase, encoded by 1138919.3.1813.peg.
- L-glutamate + H2O + H+ + 2,3,4,5-Tetrahydrodipicolinate => LL-2,6-Diaminoheptanedioate + 2-Oxoglutarate in the cytosol. L,L-diaminopimelate aminotransferase (irreversible), encoded by 1138919.3.1812.peg.
- LL-2,6-Diaminoheptanedioate <=> meso-2,6-Diaminoheptanedioate in the cytosol. diaminopimelate epimerase (EC 5.1.1.7), encoded by OKE_RS14900.
- 2-Oxoglutarate + N6-Acetyl-LL-2,6-diaminoheptanedioate <=> N Acetyl L 2 amino 6 oxopimelate + L-glutamate in the cytosol. Acetyl-L,L-diaminopimelate aminotransferase (EC 2.6.1.-), encoded by 1138919.3.1809.peg.
- H2O + N6-Acetyl-LL-2,6-diaminoheptanedioate => LL-2,6-Diaminoheptanedioate + Acetate in the cytosol. N-acetyl-L,L-diaminopimelate deacetylase irreversible, encoded by 1138919.3.1815_17.peg.
- H+ + L-lysine => 1,5-Diaminopentane + CO2 in the cytosol. lysine decarboxylase (EC 4.1.1.18), no gene assigned.